Path2Models BMID000000140607: Glycine, serine and threonine metabolism
Organism: Methanococcus vannielii (strain SB / ATCC 35089 / DSM 1224)
18 reactions and 34 genes.
The model assigns no subsystems; reactions are grouped by the KEGG pathway of their KEGG reaction, so a group may be only a fragment of its pathway. Arrows are two-way because the pipeline did not curate directions.

1. ATP:L-aspartate 4-phosphotransferase (MNXR861_i), EC 2.7.2.4
   ATP + L-aspartate(1-) ⇌ 4-phosphonato-L-aspartic acid(2-) + ADP  (intracellular)
   Genes: MEVAN_RS01780 or MetaCyc_GI04_721_MONOMER or MetaCyc_GI04_966_MONOMER or MetaCyc_GI04_350_MONOMER

2. L-Aspartate-4-semialdehyde:NADP+ oxidoreductase (phosphorylating) (MNXR832_i), EC 1.2.1.11
   H(+) + 4-phosphonato-L-aspartic acid(2-) + NADPH ⇌ L-aspartate 4-semialdehyde + NADP(+) + phosphate  (intracellular)
   Genes: asd or MetaCyc_GI04_713_MONOMER

3. L-Homoserine:NAD+ oxidoreductase (MNXR3044_i), EC 1.1.1.3
   H(+) + NADH(2-) + L-aspartate 4-semialdehyde ⇌ L-homoserine zwitterion + NAD(+)  (intracellular)
   Genes: MEVAN_RS05135

4. ATP:L-homoserine O-phosphotransferase (MNXR3047_i), EC 2.7.1.39
   H(+) + O-phosphonato-L-homoserine(2-) + ADP ⇌ ATP + L-homoserine zwitterion  (intracellular)
   Genes: MEVAN_RS06740 or MetaCyc_GI04_1350_MONOMER

5. L-homoserine:NADP+ oxidoreductase (MNXR3045_i), EC 1.1.1.3
   H(+) + L-aspartate 4-semialdehyde + NADPH ⇌ L-homoserine zwitterion + NADP(+)  (intracellular)
   Genes: MEVAN_RS05135 or MetaCyc_GI04_1026_MONOMER

6. 3-Phospho-D-glycerate:NAD+ 2-oxidoreductase (MNXR4184_i), EC 1.1.1.95
   H(+) + NADH(2-) + 3-phospho-hydroxypyruvate ⇌ 3-phospho-D-glycerate + NAD(+)  (intracellular)
   Genes: serA or MetaCyc_GI04_916_MONOMER

7. 2-Phospho-D-glycerate 2,3-phosphomutase (MNXR4195_i), EC 5.4.2.1, 5.4.2.4
   3-phospho-D-glycerate ⇌ 2-phospho-D-glycerate  (intracellular)
   Genes: MEVAN_RS03825 or MEVAN_RS05750 or MEVAN_RS07185 or MetaCyc_GI04_761_MONOMER or MetaCyc_GI04_1152_MONOMER or MetaCyc_GI04_1439_MONOMER or MetaCyc_GI04_1519_MONOMER

8. ATP:(R)-glycerate 2-phosphotransferase (MNXR2757_i), EC 2.7.1.165, 2.7.1.31
   H(+) + 2-phospho-D-glycerate + ADP ⇌ D-glycerate + ATP  (intracellular)
   Genes: MetaCyc_GI04_753_MONOMER

9. dihydrolipoylprotein:NAD+ oxidoreductase (MNXR2572_i), EC 1.8.1.4
   H(+) + NADH(2-) + lipoylprotein ⇌ dihydrolipoylprotein + NAD(+)  (intracellular)
   Genes: MEVAN_RS03300

10. O-phospho-L-serine phosphohydrolase (MNXR4486_i), EC 3.1.3.2, 3.1.3.26, 3.1.3.3, 3.1.3.8
   H2O + O-phospho-L-serine ⇌ L-serine + phosphate  (intracellular)
   Genes: serB or MetaCyc_GI04_1746_MONOMER

11. CDP-diacylglycerol:L-serine 3-phosphatidyltransferase (MNXR58187_i), EC 2.7.8.8
   H(+) + CMP + 3-sn-phosphatidyl-L-serine ⇌ a CDP-diacylglycerol + L-serine  (intracellular)
   Genes: pssA or MetaCyc_GI04_496_MONOMER

12. L-serine hydro-lyase [adding 1-C-(indol-3-yl)glycerol 3-phosphate; L-tryptophan and glyceraldehyde-3-phosphate-forming] (MNXR5139_i), EC 4.2.1.20
   H2O + D-glyceraldehyde 3-phosphate + L-tryptophan zwitterion ⇌ L-serine + (1S,2R)-1-C-(indol-3-yl)glycerol 3-phosphate(2-)  (intracellular)
   Genes: trpA or trpB or MetaCyc_GI04_331_MONOMER or MetaCyc_GI04_332_MONOMER

13. L-Serine:pyruvate aminotransferase (MNXR4896_i), EC 2.6.1.51
   pyruvate + L-serine ⇌ L-alanine zwitterion + 3-hydroxypyruvate  (intracellular)
   Genes: MetaCyc_GI04_1427_MONOMER

14. L-serine hydro-lyase (adding homocysteine; L-cystathionine-forming) (MNXR1363_i), EC 4.2.1.22
   H2O + L-cystathionine dizwitterion ⇌ homocysteine zwitterion + L-serine  (intracellular)
   Genes: MetaCyc_GI04_181_MONOMER

15. Trimethylaminoacetate:L-homosysteine S-methyltransferase (MNXR949_i), EC 2.1.1.5
   homocysteine zwitterion + betaine ⇌ N,N-dimethylglycine zwitterion + L-methionine zwitterion  (intracellular)
   Genes: MEVAN_RS07175

16. O-phospho-L-homoserine phosphate-lyase (adding water;L-threonine-forming) (MNXR5064_i), EC 4.2.3.1, 4.2.99.2
   O-phosphonato-L-homoserine(2-) + H2O ⇌ L-threonine zwitterion + phosphate  (intracellular)
   Genes: thrC or MetaCyc_GI04_1175_MONOMER

17. 3-Phosphoserine:2-oxoglutarate aminotransferase (MNXR32268_i), EC 2.6.1.52
   2-oxoglutarate + O-phospho-L-serine ⇌ 3-phospho-hydroxypyruvate + L-glutamate  (intracellular)

18. L-cystathionine cysteine-lyase (deaminating; 2-oxobutanoate-forming) (MNXR1358_i), EC 4.4.1.1
   H2O + L-cystathionine dizwitterion ⇌ NH4(+) + 2-oxobutanoate + L-cysteine zwitterion  (intracellular)
   Genes: MetaCyc_GI04_181_MONOMER

Genes: MEVAN_RS03825, MEVAN_RS05750, MEVAN_RS07185, MetaCyc_GI04_761_MONOMER, MetaCyc_GI04_1152_MONOMER, MetaCyc_GI04_1439_MONOMER, MetaCyc_GI04_1519_MONOMER, serA, MetaCyc_GI04_916_MONOMER, MEVAN_RS01780, MetaCyc_GI04_721_MONOMER, MetaCyc_GI04_966_MONOMER, MetaCyc_GI04_350_MONOMER, serB, MetaCyc_GI04_1746_MONOMER, thrC, MetaCyc_GI04_1175_MONOMER, asd, MetaCyc_GI04_713_MONOMER, MEVAN_RS06740, MetaCyc_GI04_1350_MONOMER, MEVAN_RS05135, MetaCyc_GI04_1026_MONOMER, MEVAN_RS03300, pssA, MetaCyc_GI04_496_MONOMER, trpA, trpB, MetaCyc_GI04_331_MONOMER, MetaCyc_GI04_332_MONOMER, MEVAN_RS07175, MetaCyc_GI04_1427_MONOMER, MetaCyc_GI04_753_MONOMER, MetaCyc_GI04_181_MONOMER